Pathway: Biosynthesis of nucleotide sugars - Idiomarina abyssalis
KEGG pathway iab01250
Organism: Idiomarina abyssalis (Prokaryotes > Bacteria > other Gammaproteobacteria > Idiomarina)
Projected from a reference pathway through KEGG orthologs, so not all of it need apply to this organism.
Only part of this genome's gene assignments is listed here.
Class: Pathway map

[UDP-MurNAc biosynthesis, Fru-6P => UDP-MurNAc (module M00995, complete in this genome)]
1. D-Fructose 6-phosphate => D-Glucosamine 6-phosphate. L-Glutamine + D-Fructose 6-phosphate <=> L-Glutamate + D-Glucosamine 6-phosphate (R00768, EC 2.6.1.16). Catalysed by glutamine---fructose-6-phosphate transaminase (isomerizing): glmS (K5X84_12400).
2. D-Glucosamine 6-phosphate => alpha-D-Glucosamine 1-phosphate. alpha-D-Glucosamine 1-phosphate <=> D-Glucosamine 6-phosphate (R02060, EC 5.4.2.10). Catalysed by phosphoglucosamine mutase: glmM (K5X84_04310).
3. alpha-D-Glucosamine 1-phosphate => N-Acetyl-alpha-D-glucosamine 1-phosphate. Acetyl-CoA + alpha-D-Glucosamine 1-phosphate <=> CoA + N-Acetyl-alpha-D-glucosamine 1-phosphate (R05332, EC 2.3.1.157). Catalysed by bifunctional UDP-N-acetylglucosamine pyrophosphorylase / glucosamine-1-phosphate N-acetyltransferase: glmU (K5X84_12405).
4. N-Acetyl-alpha-D-glucosamine 1-phosphate => UDP-N-acetyl-alpha-D-glucosamine. UTP + N-Acetyl-alpha-D-glucosamine 1-phosphate <=> Diphosphate + UDP-N-acetyl-alpha-D-glucosamine (R00416, EC 2.7.7.23). Catalysed by bifunctional UDP-N-acetylglucosamine pyrophosphorylase / glucosamine-1-phosphate N-acetyltransferase: glmU.
5. UDP-N-acetyl-alpha-D-glucosamine => UDP-N-acetyl-3-(1-carboxyvinyl)-D-glucosamine. Phosphoenolpyruvate + UDP-N-acetyl-alpha-D-glucosamine <=> UDP-N-acetyl-3-(1-carboxyvinyl)-D-glucosamine + Orthophosphate (R00660, EC 2.5.1.7). Catalysed by UDP-N-acetylglucosamine 1-carboxyvinyltransferase: murA (K5X84_01895).
6. UDP-N-acetyl-3-(1-carboxyvinyl)-D-glucosamine => UDP-N-acetylmuramate. UDP-N-acetylmuramate + NAD+ <=> UDP-N-acetyl-3-(1-carboxyvinyl)-D-glucosamine + NADH + H+ (R03191, EC 1.3.1.98). Catalysed by UDP-N-acetylmuramate dehydrogenase: murB (K5X84_09530). Alternatively: UDP-N-acetylmuramate + NADP+ <=> UDP-N-acetyl-3-(1-carboxyvinyl)-D-glucosamine + NADPH + H+ (R03192, EC 1.3.1.98). Catalysed by UDP-N-acetylmuramate dehydrogenase: murB.

[CMP-KDO biosynthesis, ribulose-5P => CMP-KDO (module M00063, complete in this genome)]
1. D-Ribulose 5-phosphate => D-Arabinose 5-phosphate. D-Arabinose 5-phosphate <=> D-Ribulose 5-phosphate (R01530, EC 5.3.1.13). Catalysed by arabinose-5-phosphate isomerase: K5X84_01855.
2. D-Arabinose 5-phosphate => 3-Deoxy-D-manno-octulosonate 8-phosphate. 3-Deoxy-D-manno-octulosonate 8-phosphate + Orthophosphate <=> Phosphoenolpyruvate + D-Arabinose 5-phosphate + H2O (R03254, EC 2.5.1.55). Catalysed by 2-dehydro-3-deoxyphosphooctonate aldolase (KDO 8-P synthase): kdsA (K5X84_04610).
3. 3-Deoxy-D-manno-octulosonate 8-phosphate => 3-Deoxy-D-manno-octulosonate. 3-Deoxy-D-manno-octulosonate 8-phosphate + H2O <=> 3-Deoxy-D-manno-octulosonate + Orthophosphate (R03350, EC 3.1.3.45). Catalysed by 3-deoxy-D-manno-octulosonate 8-phosphate phosphatase (KDO 8-P phosphatase): kdsC (K5X84_01850).
4. 3-Deoxy-D-manno-octulosonate => CMP-3-deoxy-D-manno-octulosonate. CTP + 3-Deoxy-D-manno-octulosonate <=> Diphosphate + CMP-3-deoxy-D-manno-octulosonate (R03351, EC 2.7.7.38). Catalysed by 3-deoxy-manno-octulosonate cytidylyltransferase (CMP-KDO synthetase): kdsB (K5X84_05075).

[UDP-MurNAc biosynthesis, anhMurNAc => UDP-MurNAc (module M00996, complete in this genome)]
1. 1,6-Anhydro-N-acetyl-beta-muramate => N-Acetylmuramic acid 6-phosphate. ATP + 1,6-Anhydro-N-acetyl-beta-muramate + H2O <=> ADP + N-Acetylmuramic acid 6-phosphate (R12755, EC 2.7.1.170). Catalysed by anhydro-N-acetylmuramic acid kinase: K5X84_10575.
2. N-Acetylmuramic acid 6-phosphate => N-Acetylmuramate. N-Acetylmuramic acid 6-phosphate + H2O <=> N-Acetylmuramate + Orthophosphate (R11785, EC 3.1.3.105). Catalysed by N-acetyl-D-muramate 6-phosphate phosphatase: gph (K5X84_05900).
3. N-Acetylmuramate => N-Acetylmuramic acid alpha-1-phosphate. N-Acetylmuramate + ATP <=> N-Acetylmuramic acid alpha-1-phosphate + ADP (R11024, EC 2.7.1.221). Catalysed by N-acetylmuramate 1-kinase: K5X84_10525.
4. N-Acetylmuramic acid alpha-1-phosphate => UDP-N-acetylmuramate. N-Acetylmuramic acid alpha-1-phosphate + UTP <=> UDP-N-acetylmuramate + Diphosphate (R11025, EC 2.7.7.99). Catalysed by N-acetyl-alpha-D-muramate 1-phosphate uridylyltransferase: K5X84_10520.

[UDP-QuiNAc biosynthesis, UDP-GlcNAc => UDP-QuiNAc (module M01009, complete in this genome)]
1. UDP-N-acetyl-alpha-D-glucosamine => UDP-2-acetamido-4-dehydro-2,6-dideoxyglucose. UDP-N-acetyl-alpha-D-glucosamine <=> UDP-2-acetamido-4-dehydro-2,6-dideoxyglucose + H2O (R10266, EC 4.2.1.135). Catalysed by UDP-N-acetylglucosamine 4,6-dehydratase: K5X84_02595.
2. UDP-2-acetamido-4-dehydro-2,6-dideoxyglucose => UDP-2-acetamido-2,6-dideoxy-alpha-D-glucose. UDP-2-acetamido-4-dehydro-2,6-dideoxyglucose + NADPH + H+ <=> UDP-2-acetamido-2,6-dideoxy-alpha-D-glucose + NADP+ (R12556, EC 1.1.1.426). Catalysed by UDP-N-acetyl-alpha-D-quinovosamine dehydrogenase: K5X84_02560. Alternatively: UDP-2-acetamido-4-dehydro-2,6-dideoxyglucose + NADH + H+ <=> UDP-2-acetamido-2,6-dideoxy-alpha-D-glucose + NAD+ (R12760, EC 1.1.1.426). Catalysed by UDP-N-acetyl-alpha-D-quinovosamine dehydrogenase: K5X84_02560.

[UDP-GlcA/GalA biosynthesis, UDP-Glc => UDP-GlcA => UDP-GalA (module M00999, complete in this genome)]
1. UDP-glucose => UDP-glucuronate. UDP-glucose + H2O + 2 NAD+ <=> UDP-glucuronate + 2 NADH + 2 H+ (R00286, EC 1.1.1.22). Catalysed by UDPglucose 6-dehydrogenase: K5X84_02475.
2. UDP-glucuronate <=> UDP-D-galacturonate (R01385, EC 5.1.3.6). Catalysed by UDP-glucuronate 4-epimerase: K5X84_02570.

[CMP-Pse5Ac7Ac biosynthesis, UDP-GlcNAc => CMP-Pse5Ac7Ac (module M01007, partly present)]
1. UDP-N-acetyl-alpha-D-glucosamine => UDP-2-acetamido-2,6-dideoxy-beta-L-arabino-hexos-4-ulose. UDP-N-acetyl-alpha-D-glucosamine <=> UDP-2-acetamido-2,6-dideoxy-beta-L-arabino-hexos-4-ulose + H2O (R09697, EC 4.2.1.115). Catalysed by UDP-N-acetylglucosamine 4,6-dehydratase: pseB (K5X84_03420).
2. UDP-2-acetamido-2,6-dideoxy-beta-L-arabino-hexos-4-ulose => UDP-4-amino-4,6-dideoxy-N-acetyl-beta-L-altrosamine. Reaction R09825.
3. UDP-4-amino-4,6-dideoxy-N-acetyl-beta-L-altrosamine => UDP-2,4-bis(acetamido)-2,4,6-trideoxy-beta-L-altropyranose. Reaction R09842.
4. UDP-2,4-bis(acetamido)-2,4,6-trideoxy-beta-L-altropyranose => 2,4-Bis(acetamido)-2,4,6-trideoxy-beta-L-altropyranose. Reaction R09834.
5. 2,4-Bis(acetamido)-2,4,6-trideoxy-beta-L-altropyranose => Pseudaminic acid. 2,4-Bis(acetamido)-2,4,6-trideoxy-beta-L-altropyranose + Phosphoenolpyruvate + H2O <=> Pseudaminic acid + Orthophosphate (R09841, EC 2.5.1.97). Catalysed by pseudaminic acid synthase: pseI (K5X84_03460).
6. Pseudaminic acid => CMP-pseudaminic acid. Pseudaminic acid + CTP <=> CMP-pseudaminic acid + Diphosphate (R09843, EC 2.7.7.81). Catalysed by pseudaminic acid cytidylyltransferase: pseF (K5X84_03430).

[UDP-Glc biosynthesis, Glc => UDP-Glc (module M00549, partly present)]
1. alpha-D-Glucose => alpha-D-Glucose 6-phosphate. Reaction R01786 or R02189.
2. alpha-D-Glucose 6-phosphate => D-Glucose 1-phosphate. D-Glucose 1-phosphate <=> alpha-D-Glucose 6-phosphate (R00959, EC 5.4.2.2). Catalysed by phosphoglucomutase: pgm (K5X84_05325).
3. D-Glucose 1-phosphate => UDP-glucose. UTP + D-Glucose 1-phosphate <=> Diphosphate + UDP-glucose (R00289, EC 2.7.7.9). Catalysed by UTP--glucose-1-phosphate uridylyltransferase: galU (K5X84_03650).

[UDP-GalNAcA biosynthesis, UDP-GlcNAc => UDP-GalNAcA (module M01036, partly present)]
1. UDP-N-acetyl-alpha-D-glucosamine => UDP-N-acetyl-2-amino-2-deoxy-D-glucuronate. UDP-N-acetyl-alpha-D-glucosamine + 2 NAD+ + H2O <=> UDP-N-acetyl-2-amino-2-deoxy-D-glucuronate + 2 NADH + 2 H+ (R00421, EC 1.1.1.136). Catalysed by UDP-N-acetyl-D-glucosamine/UDP-N-acetyl-D-galactosamine dehydrogenase: K5X84_02535.
2. UDP-N-acetyl-2-amino-2-deoxy-D-glucuronate <=> UDP-N-acetyl-D-galactosaminuronic acid. Reaction R08706.
3. From the substrate of step 1: UDP-N-acetyl-alpha-D-glucosamine <=> UDP-N-acetyl-D-galactosamine. Reaction R00418.
4. UDP-N-acetyl-D-galactosamine => UDP-N-acetyl-D-galactosaminuronic acid. UDP-N-acetyl-D-galactosamine + 2 NAD+ + H2O <=> UDP-N-acetyl-D-galactosaminuronic acid + 2 NADH + 2 H+ (R06894, EC 1.1.1.-). Catalysed by UDP-N-acetyl-D-glucosamine/UDP-N-acetyl-D-galactosamine dehydrogenase: K5X84_02535.

[Further reactions]
- UDP-2,4-diacetamido-2,4,6-trideoxy-beta-L-idose <=> UDP-2,4-diacetamido-2,4,6-trideoxy-beta-L-gulose (R12563, EC 5.1.3.-). Catalysed by UDP-2,4-diacetamido-2,4,6-trideoxy-beta-L-idose 2-epimerase: neuC (K5X84_02505).
- 2,4-Diacetamido-2,4,6-trideoxy-beta-L-gulose => 5,7-Diacetamido-3,5,7,9-tetradeoxy-L-glycero-D-galacto-non-2-ulosonic acid. 2,4-Diacetamido-2,4,6-trideoxy-beta-L-gulose + Phosphoenolpyruvate + H2O <=> 5,7-Diacetamido-3,5,7,9-tetradeoxy-L-glycero-D-galacto-non-2-ulosonic acid + Orthophosphate (R12565, EC 2.5.1.-). Catalysed by 2,4-diacetamido-2,4,6-trideoxy-beta-L-gulose transferase: neuB (K5X84_02510).
- UDP-glucose <=> UDP-alpha-D-galactose (R00291, EC 5.1.3.2). Catalysed by UDP-glucose 4-epimerase: galE (K5X84_00415).
- alpha-D-Glucose 6-phosphate <=> D-Fructose 6-phosphate (R13199, EC 5.3.1.9). Catalysed by glucose-6-phosphate isomerase: pgi (K5X84_02600).
- N-Acetyl-D-glucosamine => N-Acetyl-alpha-D-glucosamine 1-phosphate. N-Acetyl-D-glucosamine + ATP <=> N-Acetyl-alpha-D-glucosamine 1-phosphate + ADP (R08968, EC 2.7.1.162, 2.7.1.-). Catalysed by N-acetylmuramate 1-kinase: K5X84_10525.

[Modules complete in this genome]
- CMP-KDO biosynthesis, ribulose-5P => CMP-KDO (M00063)
- UDP-GlcNAc biosynthesis, prokaryotes, Fru-6P => UDP-GlcNAc (M00909)
- UDP-MurNAc biosynthesis, Fru-6P => UDP-MurNAc (M00995)
- UDP-GlcA/GalA biosynthesis, UDP-Glc => UDP-GlcA => UDP-GalA (M00999)
- UDP-QuiNAc biosynthesis, UDP-GlcNAc => UDP-QuiNAc (M01009)
- UDP-MurNAc biosynthesis, anhMurNAc => UDP-MurNAc (M00996)
